AGORA2 Citrobacter freundii str ballerup 7851 39: Miscellaneous
Organism: Citrobacter freundii str ballerup 7851 39
17 reactions and 29 genes.

1. ADP:alpha-D-aldose-1-phosphate adenylyltransferase
   ADP + beta-L-Aldose 1-phosphate <=> ADP-aldose + phosphate  (cytosol)
   Genes: WP_019077558.1

2. Amide hydrolase
   Amide + H2O <=> R total + Ammonium  (cytosol)
   Genes: CFB_RS17625 or WP_019077897.1

3. cyclic 2,3-diphosphoglycerate synthase
   2,3-bisphosphonato-D-glycerate(5-) + ATP + H+ <=> ADP + Cyclic 2,3-bisphospho-D-glycerate + phosphate  (cytosol)
   Genes: WP_016154209.1 or CFB_RS13980

4. D-Glyceraldehyde 3-phosphate phosphatase
   L-arginine + Glyceraldehyde 3-phosphate <=> H+ + L-N2-(2-Carboxyethyl)arginine + phosphate  (cytosol)
   Genes: CFB_RS16450 or murA [WP_003839949.1]

5. Carboxylic Acid Dissociation, EC 4.2.1.1
   CO2 + H2O <=> H+ + Bicarbonate  (cytosol)
   Genes: (CFB_RS23160 or CFB_RS13385 or WP_016154107.1) or WP_016151733.1

6. Peptidylproline Cis-Trans-Isomerase, EC 5.2.1.8
   Peptidylproline-(Omega=0) <=> Peptidylproline-(Omega=180)  (cytosol)
   Genes: slyD [WP_003023634.1] or WP_016152053.1 or WP_075205741.1

7. Histone Acetyltransferase, EC 2.3.1.48
   Histone-N6-Acetyl-L-Lysine + CoA <=> Histone-L-Lysine + Acetyl-CoA  (cytosol)
   Genes: WP_016154509.1

8. Aminoacyl-tRNA Aminoacylhydrolase, EC 3.1.1.29
   N-Substituted-Aminoacyl-tRNA + H2O => N-Substituted-Amino-Acid + tRNA  (cytosol)
   Genes: CFB_RS23670

9. 2-Oxo-acid carboxy-lyase
   2-Oxocarboxylate + H+ <=> Aldehyde + CO2  (cytosol)
   Genes: CFB_RS11800

10. primary_alcohol:NAD+ oxidoreductase
   Primary alcohol + NAD+ <=> Aldehyde + H+ + NADH  (cytosol)
   Genes: WP_019076471.1 or CFB_RS21800 or CFB_RS04165 or WP_019076697.1 or CFB_RS19540 or CFB_RS08120 or WP_019078264.1

11. alcohol:NAD+ oxidoreductase
   2-Hydroxymethylnaphthalene + NAD+ <=> 2-Naphthaldehyde + H+ + NADH  (cytosol)
   Genes: WP_019076471.1 or WP_019076697.1 or CFB_RS04165 or CFB_RS21800 or CFB_RS19540 or WP_019078264.1 or CFB_RS08120

12. alcohol:NAD+ oxidoreductase
   1-Hydroxymethylnaphthalene + NAD+ <=> 1-Naphthaldehyde + H+ + NADH  (cytosol)
   Genes: CFB_RS19540 or CFB_RS08120 or WP_019078264.1 or WP_019076471.1 or CFB_RS21800 or WP_019076697.1 or CFB_RS04165

13. Orthophosphoric-monoester phosphohydrolase (alkaline optimum)
   H2O + Phosphate monoester <=> H+ + alcohol + phosphate  (cytosol)
   Genes: WP_016155065.1

14. NAD+:peptide-diphthamide N-(ADP-D-ribosyl)transferase
   NAD+ + Peptide diphthamide <=> H+ + Nicotinamide + Peptide N-(ADP-D-ribosyl)diphthamide  (cytosol)
   Genes: WP_019078319.1 or CFB_RS22390

15. [Acetyl-CoA carboxylase] phosphate phosphohydrolase
   [Acetyl-CoA carboxylase] phosphate + H2O <=> [Acetyl-CoA carboxylase] + H+ + phosphate  (cytosol)
   Genes: WP_016156925.1

16. Peroxidase (Multiple Substrates), EC 1.11.1.21, 1.11.1.6, 1.11.1.7
   Hydrogen peroxide + methanol => formaldehyde + 2 H2O  (cytosol)
   Genes: CFB_RS17685 or CFB_RS17685

17. Secondary_alcohol:NAD+ oxidoreductase
   Secondary alcohol + NAD+ <=> H+ + Ketone + NADH  (cytosol)
   Genes: CFB_RS19540 or WP_019078264.1 or CFB_RS08120 or WP_019076471.1 or CFB_RS04165 or WP_019076697.1 or CFB_RS21800

Genes: WP_019077558.1, CFB_RS17625, WP_019077897.1, WP_016154209.1, CFB_RS13980, CFB_RS16450, murA, CFB_RS23160, CFB_RS13385, WP_016154107.1, WP_016151733.1, slyD, WP_016152053.1, WP_075205741.1, WP_016154509.1, CFB_RS23670, CFB_RS11800, WP_019076471.1, WP_019076697.1, CFB_RS04165, CFB_RS21800, CFB_RS19540, WP_019078264.1, CFB_RS08120, WP_016155065.1, WP_019078319.1, CFB_RS22390, WP_016156925.1, CFB_RS17685